Phosphatidylcholine Biosynthesis PC(22:5(7Z,10Z,13Z,16Z,19Z)/20:3(8Z,11Z,14Z)) (SMP0014956, PW015827)

Organism: Homo sapiens
Category: Metabolic

Description
Phosphatidylcholines (PC) are a class of phospholipids that incorporate a phosphocholine headgroup into a diacylglycerol backbone. They are the most abundant phospholipid in eukaryotic cell membranes and has both structural and signalling roles. In eukaryotes, there exist two phosphatidylcholine biosynthesis pathways: the Kennedy pathway and the methylation pathway. The Kennedy pathway begins with the direct phosphorylation of free choline into phosphocholine followed by conversion into CDP-choline and subsequently phosphatidylcholine. It is the major synthesis route in animals. The methylation pathway involves the 3 successive methylations of phosphatidylethanolamine to form phosphatidylcholine. The first reaction of the Kennedy pathway involves the cytosol-localized enzyme choline/ethanolamine kinase catalyzing the conversion of choline into phosphocholine. Second, choline-phosphate cytidylyltransferase, localized to the endoplasmic reticulum membrane, catalyzes the conversion of phosphocholine to CDP-choline. Last, choline/ethanolaminephosphotransferase catalyzes phosphatidylcholine biosynthesis from CDP-choline. It requires either magnesium or manganese ions as cofactors. A parallel Kennedy pathway forms phosphatidylethanolamine from ethanolamine - the only difference being a different enzyme, ethanolamine-phosphate cytidylyltransferase, catalyzing the second step. Phosphatidylethanolamine is also synthesized from phosphatidylserine in the mitochondrial membrane by phosphatidylserine decarboxylase. Phosphatidylethanolamine funnels into the methylation pathway in which phosphatidylethanolamine N-methyltransferase (PEMT) then catalyzes three sequential N-methylation steps to convert phosphatidylethanolamine to phosphatidylcholine. PEMT uses S-adenosyl-L-methionine as a methyl donor.

Reactions
1. PS(22:5(7Z,10Z,13Z,16Z,19Z)/20:3(8Z,11Z,14Z)) => PE(22:5(7Z,10Z,13Z,16Z,19Z)/20:3(8Z,11Z,14Z)) + Carbon dioxide; catalyst: Phosphatidylserine decarboxylase proenzyme (PISD)
2. PE(22:5(7Z,10Z,13Z,16Z,19Z)/20:3(8Z,11Z,14Z)) + S-Adenosylmethionine => S-Adenosylhomocysteine + PE-NMe(22:5(7Z,10Z,13Z,16Z,19Z)/20:3(8Z,11Z,14Z)); catalyst: Phosphatidylethanolamine N-methyltransferase (PEMT)
3. PE-NMe(22:5(7Z,10Z,13Z,16Z,19Z)/20:3(8Z,11Z,14Z)) + S-Adenosylmethionine => S-Adenosylhomocysteine + PE-NMe2(22:5(7Z,10Z,13Z,16Z,19Z)/20:3(8Z,11Z,14Z)); catalyst: Phosphatidylethanolamine N-methyltransferase (PEMT); EC 2.1.1.71
4. S-Adenosylmethionine + PE-NMe2(22:5(7Z,10Z,13Z,16Z,19Z)/20:3(8Z,11Z,14Z)) => S-Adenosylhomocysteine + PC(22:5(7Z,10Z,13Z,16Z,19Z)/20:3(8Z,11Z,14Z)); catalyst: Phosphatidylethanolamine N-methyltransferase (PEMT); EC 2.1.1.71
5. Ethanolamine + Adenosine triphosphate => Adenosine diphosphate + Hydrogen Ion + O-Phosphoethanolamine; catalyst: Choline kinase alpha (CHKA); EC 2.7.1.82
6. Cytidine triphosphate + O-Phosphoethanolamine => CDP-Ethanolamine + Pyrophosphate; catalyst: Ethanolamine-phosphate cytidylyltransferase (PCYT2); EC 2.7.7.14
7. CDP-Ethanolamine + DG(22:5(7Z,10Z,13Z,16Z,19Z)/20:3(8Z,11Z,14Z)/0:0) => Cytidine monophosphate + PE(22:5(7Z,10Z,13Z,16Z,19Z)/20:3(8Z,11Z,14Z)); catalyst: Choline/ethanolaminephosphotransferase 1 (CEPT1)
8. Choline + Adenosine triphosphate => Adenosine diphosphate + Phosphorylcholine; catalyst: Choline kinase alpha (CHKA)
9. Cytidine triphosphate + Phosphorylcholine => CDP-Choline + Pyrophosphate; catalyst: Choline-phosphate cytidylyltransferase A (PCYT1A); EC 2.7.7.15
10. CDP-Choline + DG(22:5(7Z,10Z,13Z,16Z,19Z)/20:3(8Z,11Z,14Z)/0:0) => Cytidine monophosphate + PC(22:5(7Z,10Z,13Z,16Z,19Z)/20:3(8Z,11Z,14Z)) + Hydrogen Ion; catalyst: Choline/ethanolaminephosphotransferase 1 (CEPT1)

Proteins
Phosphatidylethanolamine N-methyltransferase (PEMT, Q9UBM1); Phosphatidylserine decarboxylase proenzyme (PISD, Q9UG56); Ethanolamine-phosphate cytidylyltransferase (PCYT2, Q99447); Choline/ethanolaminephosphotransferase 1 (CEPT1, Q9Y6K0); Choline kinase alpha (CHKA, P35790); Choline-phosphate cytidylyltransferase A (PCYT1A, P49585)

Metabolites
Adenosine diphosphate; Adenosine triphosphate; CDP-Choline; CDP-Ethanolamine; Carbon dioxide; Choline; Cytidine monophosphate; Cytidine triphosphate; DG(22:5(7Z,10Z,13Z,16Z,19Z)/20:3(8Z,11Z,14Z)/0:0); Ethanolamine; Hydrogen Ion; O-Phosphoethanolamine; PC(22:5(7Z,10Z,13Z,16Z,19Z)/20:3(8Z,11Z,14Z)); PE(22:5(7Z,10Z,13Z,16Z,19Z)/20:3(8Z,11Z,14Z)); PE-NMe(22:5(7Z,10Z,13Z,16Z,19Z)/20:3(8Z,11Z,14Z)); PE-NMe2(22:5(7Z,10Z,13Z,16Z,19Z)/20:3(8Z,11Z,14Z)); PS(22:5(7Z,10Z,13Z,16Z,19Z)/20:3(8Z,11Z,14Z)); Phosphorylcholine; Pyrophosphate; S-Adenosylhomocysteine; S-Adenosylmethionine

References
PMID 19915674, PMID 22791820, PMID 10893425, PMID 24387990, PMID 24387991, PMID 7918629, PMID 9083101, PMID 14702039